AGORA2 Escherichia coli KTE67: Pentose and glucuronate interconversions
Organism: Escherichia coli KTE67
30 reactions and 61 genes.

1. 2-dehydro-3-deoxy-D-pentonate aldolase
   2-Dehydro-3-deoxy-L-pentonate <-> glycolaldehyde + Pyruvate  (cytosol)
   Genes: WP_001198717.1 or WP_001116468.1

2. 2-Dehydro-3-deoxy-D-fuconate glycolaldehyde
   2-Dehydro-3-deoxy-D-fuconate <-> (R)-lactaldehyde + Pyruvate  (cytosol)
   Genes: WP_001116468.1 or WP_001198717.1

3. lacaldehyde reductase (R-propane-1,2-diol forming), EC 1.1.1.77
   H+ + (R)-lactaldehyde + NADH <-> (R)-propane-1,2-diol + NAD+  (cytosol)
   Genes: WP_001350150.1 or A1U7_RS04945
   MetaNetX MNXR30684

4. arabinose-5-phosphate isomerase, EC 5.3.1.13
   D-ribulose 5-phosphate(2-) <-> D-Arabinose 5-phosphate  (cytosol)
   Genes: (A1U7_RS02040 or A1U7_RS03340 or A1U7_RS04765) or A1U7_RS04615
   MetaNetX MNXR300

5. ATP:D-arabinose 5-phosphotransferase
   D-Arabinose + ATP <-> ADP + D-Arabinose 5-phosphate + H+  (cytosol)
   Genes: A1U7_RS22135 or A1U7_RS21375
   MetaNetX MNXR8073

6. altronate hydrolase, EC 4.2.1.7
   D-Altronate -> 2-Dehydro-3-deoxy-D-gluconate + H2O  (cytosol)
   Genes: A1U7_RS02520 or WP_001199372.1
   MetaNetX MNXR686

7. 2-dehydro-3-deoxygluconokinase, EC 2.7.1.178, 2.7.1.45
   2-Dehydro-3-deoxy-D-gluconate + ATP -> 2-Dehydro-3-deoxy-D-gluconate 6-phosphate + ADP + H+  (cytosol)
   Genes: A1U7_RS00390

8. 2-deoxy-D-gluconate 3-dehydrogenase
   2-Dehydro-3-deoxy-D-gluconate + NAD+ <-> 2,5-Diketo-3-deoxy-D-gluconate + H+ + NADH  (cytosol)
   Genes: A1U7_RS04620 or A1U7_RS17250 or WP_000602503.1

9. L-arabinose isomerase, EC 5.3.1.4
   L-arabinose <-> L-Ribulose  (cytosol)
   Genes: (A1U7_RS18235 or WP_000151731.1) or (A1U7_RS10865 or A1U7_RS08450 or WP_001170643.1)
   MetaNetX MNXR5440

10. 2-deoxy-D-gluconate 3-dehydrogenase
   2-Deoxy-D-gluconate + NAD+ <-> 3-Dehydro-2-deoxy-D-gluconate + H+ + NADH  (cytosol)
   Genes: WP_000602503.1 or A1U7_RS17250 or A1U7_RS04620

11. D ribose aldose ketose isomerase
   D-ribose <-> D-ribulose  (cytosol)
   Genes: A1U7_RS12130
   MetaNetX MNXR71594

12. L-Galactono-1,4-lactone:oxygen 3-oxidoreductase
   L-Galactono-1,4-lactone + O2 <-> L-ascorbate + Hydrogen peroxide + H+  (cytosol)
   Genes: WP_000853959.1

13. D-Gluconate:NAD+ 5-oxidoreductase
   D-gluconate + NAD+ <-> 5-Dehydro-D-gluconate + H+ + NADH  (cytosol)
   Genes: WP_000345753.1 or WP_000998695.1

14. D-Galactono-1,4-lactone hydroxyacylhydrolase
   gamma-D-Galactonolactone + H2O <-> D-Galactonate + H+  (cytosol)
   Genes: WP_000635528.1

15. ATP:D-galacturonate 1-phosphotransferase
   ATP + D-Galacturonate <-> ADP + D-Galacturonate 1-phosphate  (cytosol)
   Genes: WP_001295424.1

16. glucuronate isomerase (D-glucuronate), EC 5.3.1.12
   D-glucuronate <-> D-Fructuronate  (cytosol)
   Genes: (A1U7_RS02515 or WP_000187442.1) or WP_001543253.1
   MetaNetX MNXR2849

17. Mannonate oxidoreductase, EC 1.1.1.57
   D-Mannonate + NAD+ <-> D-Fructuronate + H+ + NADH  (cytosol)
   Genes: (A1U7_RS02960 or A1U7_RS11040 or A1U7_RS18930 or WP_000208182.1 or WP_000526706.1 or WP_001305177.1) or WP_001305101.1
   MetaNetX MNXR3421

18. glucuronate isomerase (D-galacturonate), EC 5.3.1.12
   D-Galacturonate <-> D-Tagaturonate  (cytosol)
   Genes: (A1U7_RS02515 or WP_000187442.1) or WP_001543253.1
   MetaNetX MNXR84894

19. tagaturonate reductase, EC 1.1.1.58
   D-Altronate + NAD+ <-> H+ + NADH + D-Tagaturonate  (cytosol)
   Genes: A1U7_RS11165 or WP_000854660.1
   MetaNetX MNXR4977

20. 3-keto-L-gulonate 6-phosphate decarboxylase, EC 4.1.1.85
   3-keto-L-gulonate-6-phosphate + H+ -> CO2 + L-Xylulose 5-phosphate  (cytosol)
   Genes: A1U7_RS19420
   MetaNetX MNXR3177

21. L-ribulose-5-phosphate 3-epimerase, EC 5.1.3.22, 5.-.-.-
   L-Ribulose 5-phosphate <-> L-Xylulose 5-phosphate  (cytosol)
   Genes: 1182674.3.4564_38.peg or 1182674.3.665_37.peg
   MetaNetX MNXR5347

22. D-mannonate hydrolyase, EC 4.2.1.8
   D-Mannonate -> 2-Dehydro-3-deoxy-D-gluconate + H2O  (cytosol)
   Genes: A1U7_RS18935 or WP_000438582.1
   MetaNetX MNXR3617

23. ATP:D-ribulose-5-phosphate 1-phosphotransferase, EC 2.7.1.19
   ATP + D-ribulose 5-phosphate(2-) <-> ADP + H+ + D-Ribulose 1,5-bisphosphate  (cytosol)
   Genes: WP_001274684.1 or (A1U7_RS18605 or A1U7_RS20205)
   MetaNetX MNXR8268

24. L-ribulose-phosphate 4-epimerase, EC 5.1.3.4
   L-Ribulose 5-phosphate <-> D-xylulose 5-phosphate(2-)  (cytosol)
   Genes: WP_000888695.1 or WP_000893156.1 or A1U7_RS18240
   MetaNetX MNXR4588

25. Rhamnulokinase, EC 2.7.1.5
   ATP + L-xylulose <-> ADP + H+ + L-Xylulose 1-phosphate  (cytosol)
   Genes: A1U7_RS21020 or WP_000144110.1
   MetaNetX MNXR73818

26. UDP-glucose 4,6-hydro-lyase (UDP-4-dehydro-6-deoxy-D-glucose-forming)
   UDPglucose <-> H2O + UDP-4-dehydro-6-deoxy-D-glucose  (cytosol)
   Genes: A1U7_RS18935 or WP_000438582.1

27. UDPglucoseNAD+ oxidoreductase, EC 1.1.1.22
   H2O + 2 NAD+ + UDPglucose <-> 3 H+ + 2 NADH + UDP-D-glucuronate  (cytosol)
   Genes: WP_001560697.1 or A1U7_RS08560 or WP_000704862.1 or A1U7_RS03305
   MetaNetX MNXR70030

28. xylose isomerase, EC 5.3.1.5
   aldehydo-D-xylose <-> D-xylulose  (cytosol)
   Genes: (WP_001149592.1 or A1U7_RS00195) or (A1U7_RS20365 or WP_000789981.1)
   MetaNetX MNXR93714

29. 3-Dehydro-L-gulonate:NAD+ 2-oxidoreductase, EC 1.1.1.130
   3-dehydro-L-gulonate + NADP+ <-> (4R,5S)-4,5,6-trihydroxy-2,3-dioxohexanoate + H+ + NADPH  (cytosol)
   Genes: A1U7_RS00145 or A1U7_RS00145
   MetaNetX MNXR5409

30. 2,3 dioxo-L-gulonate reductase, EC 1.1.1.-
   (4R,5S)-4,5,6-trihydroxy-2,3-dioxohexanoate + H+ + NADH -> 3-dehydro-L-gulonate + NAD+  (cytosol)
   Genes: A1U7_RS00145 or A1U7_RS00145
   MetaNetX MNXR1722

Genes: WP_001198717.1, WP_001116468.1, A1U7_RS00145, A1U7_RS02040, A1U7_RS03340, A1U7_RS04765, A1U7_RS04615, A1U7_RS02520, WP_001199372.1, A1U7_RS22135, A1U7_RS21375, A1U7_RS18235, WP_000151731.1, A1U7_RS10865, A1U7_RS08450, WP_001170643.1, A1U7_RS00390, A1U7_RS04620, A1U7_RS17250, WP_000602503.1, A1U7_RS12130, WP_000853959.1, WP_000345753.1, WP_000998695.1, WP_000635528.1, WP_001295424.1, A1U7_RS02515, WP_000187442.1, WP_001543253.1, A1U7_RS19420, WP_001350150.1, A1U7_RS04945, A1U7_RS02960, A1U7_RS11040, A1U7_RS18930, WP_000208182.1, WP_000526706.1, WP_001305177.1, WP_001305101.1, A1U7_RS18935, WP_000438582.1, WP_001274684.1, A1U7_RS18605, A1U7_RS20205, 1182674.3.4564_38.peg, 1182674.3.665_37.peg, WP_000888695.1, WP_000893156.1, A1U7_RS18240, A1U7_RS21020, WP_000144110.1, A1U7_RS11165, WP_000854660.1, WP_001560697.1, A1U7_RS08560, WP_000704862.1, A1U7_RS03305, WP_001149592.1, A1U7_RS00195, A1U7_RS20365, WP_000789981.1